Fatty acid metabolism - Lactobacillus amylolyticus
KEGG pathway lamy01212
Organism: Lactobacillus amylolyticus (Prokaryotes > Bacteria > Bacilli > Lactobacillus)
Genes are placed on KEGG's reference pathway by orthology. The organism may not use every step.
Class: Pathway map

Fatty acid biosynthesis, elongation (module M00083, complete in this genome)
1. Acetyl-[acyl-carrier protein] + Malonyl-[acyl-carrier protein] => Acetoacetyl-[acp]. Acetyl-[acyl-carrier protein] + Malonyl-[acyl-carrier protein] <=> Acetoacetyl-[acp] + CO2 + Acyl-carrier protein (R04355, EC 2.3.1.179). Catalysed by 3-oxoacyl-[acyl-carrier-protein] synthase II: B1745_07820.
2. Acetoacetyl-[acp] => (3R)-3-Hydroxybutanoyl-[acyl-carrier protein]. (3R)-3-Hydroxybutanoyl-[acyl-carrier protein] + NADP+ <=> Acetoacetyl-[acp] + NADPH + H+ (R04533, EC 1.1.1.100). Catalysed by 3-oxoacyl-[acyl-carrier protein] reductase: B1745_04815, B1745_07825.
3. (3R)-3-Hydroxybutanoyl-[acyl-carrier protein] => But-2-enoyl-[acyl-carrier protein]. (3R)-3-Hydroxybutanoyl-[acyl-carrier protein] <=> But-2-enoyl-[acyl-carrier protein] + H2O (R04428, EC 4.2.1.59). Catalysed by 3-hydroxyacyl-[acyl-carrier-protein] dehydratase: B1745_07810, B1745_07850.
4. But-2-enoyl-[acyl-carrier protein] => Butyryl-[acp]. Butyryl-[acp] + NAD+ <=> But-2-enoyl-[acyl-carrier protein] + NADH + H+ (R04429, EC 1.3.1.9). Catalysed by enoyl-[acyl-carrier protein] reductase I: B1745_07790. Alternatively: Butyryl-[acp] + NADP+ <=> But-2-enoyl-[acyl-carrier protein] + NADPH + H+ (R04430, EC 1.3.1.10). Catalysed by enoyl-[acyl-carrier protein] reductase I: B1745_07790.
5. Butyryl-[acp] + Malonyl-[acyl-carrier protein] => 3-Oxohexanoyl-[acp]. Butyryl-[acp] + Malonyl-[acyl-carrier protein] <=> 3-Oxohexanoyl-[acp] + CO2 + Acyl-carrier protein (R04952, EC 2.3.1.179). Catalysed by 3-oxoacyl-[acyl-carrier-protein] synthase II: B1745_07820.
6. 3-Oxohexanoyl-[acp] => (3R)-3-Hydroxyhexanoyl-[acyl-carrier protein]. (3R)-3-Hydroxyhexanoyl-[acyl-carrier protein] + NADP+ <=> 3-Oxohexanoyl-[acp] + NADPH + H+ (R04953, EC 1.1.1.100). Catalysed by 3-oxoacyl-[acyl-carrier protein] reductase: B1745_04815, B1745_07825.
7. (3R)-3-Hydroxyhexanoyl-[acyl-carrier protein] => trans-Hex-2-enoyl-[acp]. (3R)-3-Hydroxyhexanoyl-[acyl-carrier protein] <=> trans-Hex-2-enoyl-[acp] + H2O (R04954, EC 4.2.1.59). Catalysed by 3-hydroxyacyl-[acyl-carrier-protein] dehydratase: B1745_07810, B1745_07850.
8. trans-Hex-2-enoyl-[acp] => Hexanoyl-[acp]. Hexanoyl-[acp] + NAD+ <=> trans-Hex-2-enoyl-[acp] + NADH + H+ (R04955, EC 1.3.1.9). Catalysed by enoyl-[acyl-carrier protein] reductase I: B1745_07790. Alternatively: Hexanoyl-[acp] + NADP+ <=> trans-Hex-2-enoyl-[acp] + NADPH + H+ (R04956, EC 1.3.1.10). Catalysed by enoyl-[acyl-carrier protein] reductase I: B1745_07790.
9. Hexanoyl-[acp] + Malonyl-[acyl-carrier protein] => 3-Oxooctanoyl-[acp]. Hexanoyl-[acp] + Malonyl-[acyl-carrier protein] <=> 3-Oxooctanoyl-[acp] + CO2 + Acyl-carrier protein (R04957, EC 2.3.1.179). Catalysed by 3-oxoacyl-[acyl-carrier-protein] synthase II: B1745_07820.
10. 3-Oxooctanoyl-[acp] => (3R)-3-Hydroxyoctanoyl-[acyl-carrier protein]. (3R)-3-Hydroxyoctanoyl-[acyl-carrier protein] + NADP+ <=> 3-Oxooctanoyl-[acp] + NADPH + H+ (R04536, EC 1.1.1.100). Catalysed by 3-oxoacyl-[acyl-carrier protein] reductase: B1745_04815, B1745_07825.
11. (3R)-3-Hydroxyoctanoyl-[acyl-carrier protein] => trans-Oct-2-enoyl-[acp]. (3R)-3-Hydroxyoctanoyl-[acyl-carrier protein] <=> trans-Oct-2-enoyl-[acp] + H2O (R04537, EC 4.2.1.59). Catalysed by 3-hydroxyacyl-[acyl-carrier-protein] dehydratase: B1745_07810, B1745_07850.
12. trans-Oct-2-enoyl-[acp] => Octanoyl-[acp]. Octanoyl-[acp] + NAD+ <=> trans-Oct-2-enoyl-[acp] + NADH + H+ (R04958, EC 1.3.1.9). Catalysed by enoyl-[acyl-carrier protein] reductase I: B1745_07790. Alternatively: Octanoyl-[acp] + NADP+ <=> trans-Oct-2-enoyl-[acp] + NADPH + H+ (R04959, EC 1.3.1.10). Catalysed by enoyl-[acyl-carrier protein] reductase I: B1745_07790.
13. Octanoyl-[acp] + Malonyl-[acyl-carrier protein] => 3-Oxodecanoyl-[acp]. Octanoyl-[acp] + Malonyl-[acyl-carrier protein] <=> 3-Oxodecanoyl-[acp] + CO2 + Acyl-carrier protein (R04960, EC 2.3.1.179). Catalysed by 3-oxoacyl-[acyl-carrier-protein] synthase II: B1745_07820.
14. 3-Oxodecanoyl-[acp] => (3R)-3-Hydroxydecanoyl-[acyl-carrier protein]. (3R)-3-Hydroxydecanoyl-[acyl-carrier protein] + NADP+ <=> 3-Oxodecanoyl-[acp] + NADPH (R04534, EC 1.1.1.100). Catalysed by 3-oxoacyl-[acyl-carrier protein] reductase: B1745_04815, B1745_07825.
15. (3R)-3-Hydroxydecanoyl-[acyl-carrier protein] => trans-Dec-2-enoyl-[acp]. (3R)-3-Hydroxydecanoyl-[acyl-carrier protein] <=> trans-Dec-2-enoyl-[acp] + H2O (R04535, EC 4.2.1.59). Catalysed by 3-hydroxyacyl-[acyl-carrier-protein] dehydratase: B1745_07810, B1745_07850.
16. trans-Dec-2-enoyl-[acp] => Decanoyl-[acp]. Decanoyl-[acp] + NAD+ <=> trans-Dec-2-enoyl-[acp] + NADH + H+ (R04961, EC 1.3.1.9). Catalysed by enoyl-[acyl-carrier protein] reductase I: B1745_07790. Alternatively: Decanoyl-[acp] + NADP+ <=> trans-Dec-2-enoyl-[acp] + NADPH + H+ (R04962, EC 1.3.1.10). Catalysed by enoyl-[acyl-carrier protein] reductase I: B1745_07790.
17. Decanoyl-[acp] + Malonyl-[acyl-carrier protein] => 3-Oxododecanoyl-[acp]. Decanoyl-[acp] + Malonyl-[acyl-carrier protein] <=> 3-Oxododecanoyl-[acp] + CO2 + Acyl-carrier protein (R04963, EC 2.3.1.179). Catalysed by 3-oxoacyl-[acyl-carrier-protein] synthase II: B1745_07820.
18. 3-Oxododecanoyl-[acp] => (3R)-3-Hydroxydodecanoyl-[acyl-carrier protein]. (3R)-3-Hydroxydodecanoyl-[acyl-carrier protein] + NADP+ <=> 3-Oxododecanoyl-[acp] + NADPH + H+ (R04964, EC 1.1.1.100). Catalysed by 3-oxoacyl-[acyl-carrier protein] reductase: B1745_04815, B1745_07825.
19. (3R)-3-Hydroxydodecanoyl-[acyl-carrier protein] => trans-Dodec-2-enoyl-[acp]. (3R)-3-Hydroxydodecanoyl-[acyl-carrier protein] <=> trans-Dodec-2-enoyl-[acp] + H2O (R04965, EC 4.2.1.59). Catalysed by 3-hydroxyacyl-[acyl-carrier-protein] dehydratase: B1745_07810, B1745_07850.
20. trans-Dodec-2-enoyl-[acp] => Dodecanoyl-[acyl-carrier protein]. Dodecanoyl-[acyl-carrier protein] + NAD+ <=> trans-Dodec-2-enoyl-[acp] + NADH + H+ (R04724, EC 1.3.1.9). Catalysed by enoyl-[acyl-carrier protein] reductase I: B1745_07790. Alternatively: Dodecanoyl-[acyl-carrier protein] + NADP+ <=> trans-Dodec-2-enoyl-[acp] + NADPH + H+ (R04725, EC 1.3.1.10). Catalysed by enoyl-[acyl-carrier protein] reductase I: B1745_07790.
21. Dodecanoyl-[acyl-carrier protein] + Malonyl-[acyl-carrier protein] => 3-Oxotetradecanoyl-[acp]. Dodecanoyl-[acyl-carrier protein] + Malonyl-[acyl-carrier protein] <=> 3-Oxotetradecanoyl-[acp] + CO2 + Acyl-carrier protein (R04726, EC 2.3.1.179). Catalysed by 3-oxoacyl-[acyl-carrier-protein] synthase II: B1745_07820.
22. 3-Oxotetradecanoyl-[acp] => (3R)-3-Hydroxytetradecanoyl-[acyl-carrier protein]. (3R)-3-Hydroxytetradecanoyl-[acyl-carrier protein] + NADP+ <=> 3-Oxotetradecanoyl-[acp] + NADPH + H+ (R04566, EC 1.1.1.100). Catalysed by 3-oxoacyl-[acyl-carrier protein] reductase: B1745_04815, B1745_07825.
23. (3R)-3-Hydroxytetradecanoyl-[acyl-carrier protein] => trans-Tetradec-2-enoyl-[acp]. (3R)-3-Hydroxytetradecanoyl-[acyl-carrier protein] <=> trans-Tetradec-2-enoyl-[acp] + H2O (R04568, EC 4.2.1.59). Catalysed by 3-hydroxyacyl-[acyl-carrier-protein] dehydratase: B1745_07810, B1745_07850.
24. trans-Tetradec-2-enoyl-[acp] => Tetradecanoyl-[acp]. Tetradecanoyl-[acp] + NAD+ <=> trans-Tetradec-2-enoyl-[acp] + NADH + H+ (R04966, EC 1.3.1.9). Catalysed by enoyl-[acyl-carrier protein] reductase I: B1745_07790. Alternatively: Tetradecanoyl-[acp] + NADP+ <=> trans-Tetradec-2-enoyl-[acp] + NADPH + H+ (R04967, EC 1.3.1.10). Catalysed by enoyl-[acyl-carrier protein] reductase I: B1745_07790.
25. Tetradecanoyl-[acp] + Malonyl-[acyl-carrier protein] => 3-Oxohexadecanoyl-[acp]. Tetradecanoyl-[acp] + Malonyl-[acyl-carrier protein] <=> 3-Oxohexadecanoyl-[acp] + CO2 + Acyl-carrier protein (R04968, EC 2.3.1.179). Catalysed by 3-oxoacyl-[acyl-carrier-protein] synthase II: B1745_07820.
26. 3-Oxohexadecanoyl-[acp] => (3R)-3-Hydroxypalmitoyl-[acyl-carrier protein]. (3R)-3-Hydroxypalmitoyl-[acyl-carrier protein] + NADP+ <=> 3-Oxohexadecanoyl-[acp] + NADPH + H+ (R04543, EC 1.1.1.100). Catalysed by 3-oxoacyl-[acyl-carrier protein] reductase: B1745_04815, B1745_07825.
27. (3R)-3-Hydroxypalmitoyl-[acyl-carrier protein] => trans-Hexadec-2-enoyl-[acp]. (3R)-3-Hydroxypalmitoyl-[acyl-carrier protein] <=> trans-Hexadec-2-enoyl-[acp] + H2O (R04544, EC 4.2.1.59). Catalysed by 3-hydroxyacyl-[acyl-carrier-protein] dehydratase: B1745_07810, B1745_07850.
28. trans-Hexadec-2-enoyl-[acp] => Hexadecanoyl-[acp]. Hexadecanoyl-[acp] + NAD+ <=> trans-Hexadec-2-enoyl-[acp] + NADH + H+ (R04969, EC 1.3.1.9). Catalysed by enoyl-[acyl-carrier protein] reductase I: B1745_07790. Alternatively: Hexadecanoyl-[acp] + NADP+ <=> trans-Hexadec-2-enoyl-[acp] + NADPH + H+ (R04970, EC 1.3.1.10). Catalysed by enoyl-[acyl-carrier protein] reductase I: B1745_07790.

Fatty acid biosynthesis, initiation (module M00082, complete in this genome)
1. Acetyl-CoA => Malonyl-CoA. ATP + Acetyl-CoA + HCO3- <=> ADP + Orthophosphate + Malonyl-CoA (R00742, EC 6.4.1.2). Catalysed by acetyl-CoA carboxylase, biotin carboxylase subunit: B1745_07805; acetyl-CoA carboxylase carboxyl transferase subunit alpha: B1745_07795; acetyl-CoA carboxylase carboxyl transferase subunit beta: B1745_07800; acetyl-CoA carboxylase biotin carboxyl carrier protein: B1745_07815.
2. Malonyl-CoA => Malonyl-[acyl-carrier protein]. Malonyl-CoA + Acyl-carrier protein <=> CoA + Malonyl-[acyl-carrier protein] (R01626, EC 2.3.1.39). Catalysed by [acyl-carrier-protein] S-malonyltransferase: B1745_07830.
3. From the substrate of step 1: Acetyl-CoA => Acetyl-[acyl-carrier protein]. Reaction R01624. No gene is listed for this step.
4. Acetyl-[acyl-carrier protein] + Malonyl-[acyl-carrier protein] => Acetoacetyl-[acp]. Reaction R04355 (B1745_07820), as in step 1 of module M00083.
  Alternative to steps 3-4: Acetyl-CoA + Malonyl-[acyl-carrier protein] => Acetoacetyl-[acp]. Acetyl-CoA + Malonyl-[acyl-carrier protein] <=> Acetoacetyl-[acp] + CoA + CO2 (R10707, EC 2.3.1.180). Catalysed by 3-oxoacyl-[acyl-carrier-protein] synthase III: B1745_07840.

Further reactions
  3-Oxohexanoyl-CoA <=> Butanoyl-CoA + Acetyl-CoA. Acetyl-CoA + Butanoyl-CoA <=> CoA + 3-Oxohexanoyl-CoA (R01177, EC 2.3.1.9). Catalysed by acetyl-CoA C-acetyltransferase: B1745_05025.
  Acetoacetyl-CoA <=> Acetyl-CoA. 2 Acetyl-CoA <=> CoA + Acetoacetyl-CoA (R00238, EC 2.3.1.9). Catalysed by acetyl-CoA C-acetyltransferase: B1745_05025.
  Hexadecanoyl-[acp] => 3-Oxostearoyl-[acp]. Hexadecanoyl-[acp] + Malonyl-[acyl-carrier protein] <=> 3-Oxostearoyl-[acp] + Acyl-carrier protein + CO2 (R07762, EC 2.3.1.179). Catalysed by 3-oxoacyl-[acyl-carrier-protein] synthase II: B1745_07820.
  3-Oxostearoyl-[acp] => (3R)-3-Hydroxyoctadecanoyl-[acyl-carrier protein]. 3-Oxostearoyl-[acp] + NADPH + H+ <=> (3R)-3-Hydroxyoctadecanoyl-[acyl-carrier protein] + NADP+ (R07763, EC 1.1.1.100). Catalysed by 3-oxoacyl-[acyl-carrier protein] reductase: B1745_04815, B1745_07825.
  (3R)-3-Hydroxyoctadecanoyl-[acyl-carrier protein] => (2E)-Octadecenoyl-[acp]. (3R)-3-Hydroxyoctadecanoyl-[acyl-carrier protein] <=> (2E)-Octadecenoyl-[acp] + H2O (R07764, EC 2.3.1.-, 4.2.1.-). Catalysed by 3-hydroxyacyl-[acyl-carrier-protein] dehydratase: B1745_07810, B1745_07850.
  (2E)-Octadecenoyl-[acp] => Octadecanoyl-[acyl-carrier protein]. (2E)-Octadecenoyl-[acp] + NADH + H+ <=> Octadecanoyl-[acyl-carrier protein] + NAD+ (R07765, EC 1.3.1.9). Catalysed by enoyl-[acyl-carrier protein] reductase I: B1745_07790.

Modules complete in this genome
  Fatty acid biosynthesis, initiation (M00082)
  Fatty acid biosynthesis, elongation (M00083)
